Ubiquinone and other terpenoid-quinone biosynthesis in Xanthomonas campestris pv. campestris str. ATCC 33913
Subsystem of KBase model GCF_000007145.1, a genome-scale metabolic model of Xanthomonas campestris pv. campestris str. ATCC 33913. It holds 15 reactions and 7 genes.
The model file names no subsystems; reactions are grouped by the subsystem or pathway that their identifiers have in BiGG, VMH, KEGG or MetaCyc, so a group may be only a fragment of its pathway.

- 2-Oxoglutarate + L-Tyrosine <=> L-Glutamate + p-hydroxyphenylpyruvate in the cytosol. L-Tyrosine:2-oxoglutarate aminotransferase (EC 2.6.1.1, 2.6.1.5, 2.6.1.57), encoded by XCC1214 or XCC1810.
- O2 + p-hydroxyphenylpyruvate <=> CO2 + Homogentisate in the cytosol. 4-Hydroxyphenylpyruvate:oxygen oxidoreductase (hydroxylating,decarboxylating) (EC 1.13.11.27), encoded by XCC0436.
- Chorismate => Isochorismate in the cytosol. Chorismate hydroxymutase (EC 5.4.4.2, 5.4.99.6), no gene assigned.
- S-Adenosyl-L-methionine + 2-Octaprenyl-6-methoxy-1,4-benzoquinone => S-Adenosyl-homocysteine + H+ + 2-Octaprenyl-3-methyl-6-methoxy-1,4-benzoquinone in the cytosol. rxn03397_c0 (EC 2.1.1.201), no gene assigned.
- S-Adenosyl-L-methionine + 2-Octaprenyl-3-methyl-5-hydroxy-6-methoxy-1,4-benzoquinone <=> S-Adenosyl-homocysteine + H+ + Ubiquinone-8 in the cytosol. 3-demethylubiquinone-9 3-o-methyltransferase (EC 2.1.1.64), encoded by XCC2269.
- S-Adenosyl-L-methionine + 2-Octaprenyl-6-hydroxyphenol <=> S-Adenosyl-homocysteine + H+ + 2-Octaprenyl-6-methoxyphenol in the cytosol. S-adenosyl-L-methionine:3-(all-trans-octaprenyl)benzene-1,2-diol 2-O-methyltransferase (EC 2.1.1.222), encoded by XCC2269.
- NADPH + O2 + H+ + 2-Octaprenyl-3-methyl-6-methoxy-1,4-benzoquinone => H2O + NADP + 2-Octaprenyl-3-methyl-5-hydroxy-6-methoxy-1,4-benzoquinone in the cytosol. 2-Octaprenyl-3-methyl-6-methoxy-1,4-benzoquinone ,NADPH2:oxygen oxidoreductase (EC 1.14.13.-), encoded by XCC0799.
- Chorismate => Pyruvate + 4-Hydroxybenzoate in the cytosol. chorismate pyruvate-lyase (4-hydroxybenzoate-forming) (EC 4.1.3.40), no gene assigned.
- 4-Hydroxybenzoate + Solanesyl diphosphate <=> PPi + H+ + Nonaprenyl-4-hydroxybenzoate in the cytosol. solanesyl-diphosphate:4-hydroxybenzoate nonaprenyltransferase (EC 2.5.1.39), encoded by XCC0390.
- 4-Hydroxybenzoate + Farnesylfarnesylgeraniol => PPi + H+ + 3-Octaprenyl-4-hydroxybenzoate in the cytosol. all-trans-octaprenyl-diphosphate:4-hydroxybenzoate 3-octaprenyltransferase (EC 2.5.1.-, 2.5.1.39), encoded by XCC0390.
- H+ + 3-Octaprenyl-4-hydroxybenzoate => CO2 + 2-Octaprenylphenol in the cytosol. 3-octaprenyl-4-hydroxybenzoate carboxy-lyase (EC 4.1.1.-), no gene assigned.
- NADPH + O2 + H+ + 2-Octaprenylphenol => H2O + NADP + 2-Octaprenyl-6-hydroxyphenol in the cytosol. rxn03394 (EC 1.14.13.-), encoded by XCC0224.
- SHCHC => H2O + Succinylbenzoate in the cytosol. (1R,6R)-6-hydroxy-2-succinylcyclohexa-2,4-diene-1-carboxylate hydrolyase (2-succinylbenzoate-forming) (EC 4.2.1.113), no gene assigned.
- ATP + CoA + Succinylbenzoate => PPi + AMP + H+ + Succinylbenzoyl-CoA in the cytosol. O-Succinylbenzoate:CoA ligase (AMP-forming) (EC 6.2.1.26), no gene assigned.
- Succinylbenzoyl-CoA => CoA + 1-4-Dihydroxy-2-naphthoate in the cytosol. O-Succinylbenzoyl-CoA 1,4-dihydroxy-2-naphthoate-lyase (EC 4.1.3.36), no gene assigned.

Genes: XCC2269, XCC0390, XCC1214, XCC1810, XCC0799, XCC0436, XCC0224